Fructose and mannose metabolism in Peptostreptococcus stomatis DSM 17678
Subsystem of 596315.3 (emmamglass/ProbioticsAndWomensHealth), a genome-scale metabolic model of Peptostreptococcus stomatis DSM 17678. It holds 6 reactions and 6 genes.
The model file names no subsystems; reactions are grouped by the subsystem or pathway that their identifiers have in BiGG, VMH, KEGG or MetaCyc, so a group may be only a fragment of its pathway.
The model names genes by KEGG entries, such as phx:KGNDJEFE_02293. These are probably homologs, not this organism's own genes.

1. D-Allose-6-Phosphate Aldose-Ketose-Isomerase, EC 5.3.1.-
   D-Allose 6-phosphate <=> Allulose 6-phosphate  (cytosol)
   Genes: phx:KGNDJEFE_02293

2. Protein-N(pai)-phosphohistidine:sugar N(pai)-phosphotransferase, EC 2.7.1.69
   D-Mannitol + Protein N-pros-phosphohistidine <=> 1-O-phosphonato-D-mannitol + Protein histidine  (cytosol)
   Genes: dat:HRM2_08670

3. Protein-N(pai)-phosphohistidine:sugar N(pai)-phosphotransferase, EC 2.7.1.69
   D-Fructose + Protein N-pros-phosphohistidine <=> D-fructose-1-phosphate + Protein histidine  (cytosol)
   Genes: lgz:NCTC10812_02250

4. D-Fructose 1-phosphate D-glyceraldehyde-3-phosphate-lyase, EC 4.1.2.13
   D-fructose-1-phosphate <=> D-Glyceraldehyde + Glycerone-phosphate  (cytosol)
   Genes: cdf:CD630_04030

5. Fructose-1-Phosphate Kinase, EC 2.7.1.56
   ATP + D-fructose-1-phosphate <=> ADP + H+ + D-fructose-1,6-bisphosphate  (cytosol)
   Genes: lin:fruB

6. D-Mannose 6-phosphate 1,6-phosphomutase, EC 5.4.2.8
   D-Mannose1-phosphate <=> D-mannose-6-phosphate  (cytosol)
   Genes: lmf:LMOf2365_1901